Glycolysis / Gluconeogenesis in Achromobacter xylosoxidans
Subsystem of Achromobacter xylosoxidans GCA_001299095.1 (cristalzucsd/Achromobacter_xylosoxidans), a genome-scale metabolic model of Achromobacter xylosoxidans. It holds 19 reactions and 24 genes.
The model file names no subsystems; reactions are grouped by the subsystem or pathway that their identifiers have in BiGG, VMH, KEGG or MetaCyc, so a group may be only a fragment of its pathway.

- D-Fructose 1,6-bisphosphate + H2O → Phosphate + D-Fructose 6-phosphate in the cytoplasm. Fructose-bisphosphatase (EC 3.1.3.11), encoded by G_CUI47198__46__1 [CUI47198.1]. Rhea 11067, 11065; MetaNetX MNXR99465.
- D-Glucose 6-phosphate ⇌ D-Fructose 6-phosphate in the cytoplasm. Glucose-6-phosphate isomerase (EC 5.3.1.9), encoded by G_CUJ23532__46__1 [CUJ23532.1] or G_CUI66979__46__1 [CUI66979.1]. MetaNetX MNXR102535.
- D-Fructose 6-phosphate ⇌ Glyceraldehyde 3-phosphate + Dihydroxyacetone in the cytoplasm. Fructose 6-phosphate aldolase (EC 4.1.2), encoded by G_CUI87217__46__1 [CUI87217.1]. Rhea 28002, 28003; MetaNetX MNXR99075.
- D-Fructose 1,6-bisphosphate ⇌ Dihydroxyacetone phosphate + Glyceraldehyde 3-phosphate in the cytoplasm. Fructose-bisphosphate aldolase (EC 4.1.2.13), encoded by G_CUI73383__46__1 [CUI73383.1]. Rhea 14729, 14732; KEGG R01068; MetaNetX MNXR99459.
- Dihydroxyacetone phosphate ⇌ Glyceraldehyde 3-phosphate in the cytoplasm. Triose-phosphate isomerase (EC 5.3.1.1), encoded by G_CUI38302__46__1 [CUI38302.1]. Rhea 18587, 18588; KEGG R01015; MetaNetX MNXR104918.
- NAD+ + Glyceraldehyde 3-phosphate + Phosphate ⇌ 3-Phospho-D-glyceroyl phosphate + H+ + NADH in the cytoplasm. Glyceraldehyde-3-phosphate dehydrogenase (EC 1.2.1.12, 1.2.1.59), encoded by G_CUI72467__46__1 [CUI72467.1]. Rhea 10303, 10300; KEGG R01061; MetaNetX MNXR100040.
- 3-Phospho-D-glycerate + ATP ⇌ 3-Phospho-D-glyceroyl phosphate + ADP in the cytoplasm. Phosphoglycerate kinase (EC 2.7.2.3), encoded by G_CUI72488__46__1 [CUI72488.1]. Rhea 14801, 14804; KEGG R01512; MetaNetX MNXR102538.
- H+ + ATP + D-Glucose 1-phosphate → ADPglucose + Diphosphate in the cytoplasm. Glucose-1-phosphate adenylyltransferase (EC 2.7.7.27), no gene assigned. Rhea 12122, 12121; KEGG R00948; MetaNetX MNXR100243.
- ADPglucose → H+ + ADP + Glycogen in the cytoplasm. Glycogen synthase (ADPGlc) (EC 2.4.1.21), encoded by G_CUJ28770__46__1 [CUJ28770.1]. MetaNetX MNXR100223.
- Glycogen → Branching glycogen in the cytoplasm. 1,4-alpha-glucan branching enzyme (glycogen -> bglycogen) (EC 2.4.1.18), encoded by G_CUJ28720__46__1 [CUJ28720.1]. MetaNetX MNXR100155.
- Branching glycogen → Glycogen in the cytoplasm. Glycogen debranching enzyme (bglycogen -> glycogen) (EC 2.4.1.18), encoded by G_CUJ28720__46__1 [CUJ28720.1]. MetaNetX MNXR100155.
- D-Glucose 1-phosphate + H2O → Phosphate + D-Glucose in the cytoplasm. Glucose-1-phosphatase (EC 3.1.3.10), no gene assigned. Rhea 19933, 19936; KEGG R00304; MetaNetX MNXR99844.
- D-Glycerate 2-phosphate ⇌ Phosphoenolpyruvate + H2O in the cytoplasm. Enolase (EC 4.2.1.11), encoded by G_CUI42330__46__1 [CUI42330.1] or G_CUI63152__46__1 [CUI63152.1]. Rhea 10166, 10165; KEGG R00658; MetaNetX MNXR97932.
- Phosphoenolpyruvate + H+ + ADP → ATP + Pyruvate in the cytoplasm. Pyruvate kinase (EC 2.7.1.40), encoded by G_CUI31089__46__1 [CUI31089.1]. Rhea 18160, 18159; KEGG R00200; MetaNetX MNXR103371.
- ATP + H2O + Pyruvate → Phosphoenolpyruvate + 2 H+ + Phosphate + AMP in the cytoplasm. Phosphoenolpyruvate synthase (EC 2.7.9.2), encoded by G_CUI95939__46__1 [CUI95939.1] or G_CUJ22267__46__1 [CUJ22267.1] or G_CUJ08594__46__1 [CUJ08594.1]. Rhea 11364, 11367; KEGG R00199; MetaNetX MNXR103140.
- NAD+ + Pyruvate + CoA → Acetyl-CoA + NADH + CO2 in the cytoplasm. Pyruvate dehydrogenase (EC 1.8.1.4, 1.2.1.51, 1.2.4.1, 2.3.1.12), encoded by (G_CUI42838__46__1 [CUI42838.1] or G_CUJ19982__46__1 [CUJ19982.1] or G_CUJ19982__46__1 [CUJ19982.1] or G_CUJ07840__46__1 [CUJ07840.1] or G_CUJ07840__46__1 [CUJ07840.1]) and G_CUJ07823__46__1 [CUJ07823.1] and G_CUJ07802__46__1 [CUJ07802.1] and G_CUI85286__46__1 [CUI85286.1]. Rhea 28043, 28045; KEGG R00209; MetaNetX MNXR102425.
- H2O + D-Glucose 1-phosphate → D-Glucose + Phosphate in the periplasm. Glucose-1-phosphatase (EC 3.1.3.10), no gene assigned. Rhea 19933, 19936; KEGG R00304; MetaNetX MNXR99844.
- D-Glycerate 2-phosphate ⇌ 3-Phospho-D-glycerate in the cytoplasm. Phosphoglycerate mutase (EC 5.4.2.1, 5.4.2.11, 5.4.2.12), encoded by G_CUI83716__46__1 [CUI83716.1]. Rhea 15902, 15903; KEGG R01518; MetaNetX MNXR102547.
- H2O + D-Glucose 6-phosphate → Phosphate + D-Glucose in the cytoplasm. Glucose-6-phosphate phosphatase (EC 3.1.3.9, 3.1.3.58), encoded by G_CUI61819__46__1 [CUI61819.1]. Rhea 16691, 16689; KEGG R00303; MetaNetX MNXR99912.

Genes: G_CUI47198__46__1, G_CUI31089__46__1, G_CUI42330__46__1, G_CUI63152__46__1, G_CUI73383__46__1, G_CUI95939__46__1, G_CUJ22267__46__1, G_CUJ08594__46__1, G_CUJ23532__46__1, G_CUI66979__46__1, G_CUI72488__46__1, G_CUI72467__46__1, G_CUI42838__46__1, G_CUJ19982__46__1, G_CUJ07840__46__1, G_CUJ07823__46__1, G_CUJ07802__46__1, G_CUI85286__46__1, G_CUI83716__46__1, G_CUI38302__46__1, G_CUJ28770__46__1, G_CUJ28720__46__1, G_CUI87217__46__1, G_CUI61819__46__1